Valine, leucine and isoleucine biosynthesis in Gardnerella vaginalis 41V
Subsystem of 907262.3 (emmamglass/bacterialvaginosis_interactions), a genome-scale metabolic model of Gardnerella vaginalis 41V. It holds 3 reactions and 3 genes.
The model file names no subsystems; reactions are grouped by the subsystem or pathway that their identifiers have in BiGG, VMH, KEGG or MetaCyc, so a group may be only a fragment of its pathway.
Gene identifiers with a prefix, such as gvg:HMPREF0421_20226, appear to be sequence matches in KEGG and can belong to other species.

1. Valine--Pyruvate Aminotransferase (rxn29946_c), EC 2.6.1.66
   L-Valine + Pyruvate ⇌ 3-Methyl-2-oxobutanoate + L-Alanine  (cytosol)
   Genes: gvg:HMPREF0421_20226 or gvg:HMPREF0421_20798

2. Acetolactate Synthase (rxn27667_c), EC 2.2.1.6
   Pyruvate + H+ + 2-Oxobutyrate ⇌ CO2 + 2-Aceto-2-hydroxybutanoate  (cytosol)
   Genes: gvh:HMPREF9231_0674

3. (S)-2-acetolactate pyruvate-lyase (carboxylating) (rxn30334_c), EC 2.2.1.6, 4.1.3.18
   2 Pyruvate + H+ → CO2 + (2S)-2-hydroxy-2-methyl-3-oxobutanoate  (cytosol)
   Genes: gvh:HMPREF9231_0674

Genes: gvg:HMPREF0421_20226, gvg:HMPREF0421_20798, gvh:HMPREF9231_0674